Transport, Outer Membrane Porin in Escherichia coli str. K-12 substr. MG1655 (part 11 of 16)
Subsystem of iML1515_TRBA (SchubertP/DeleteriousGenes), a genome-scale metabolic model of Escherichia coli str. K-12 substr. MG1655. It holds 2073 reactions and 6 genes.
The model file names no subsystems; reactions are grouped by the subsystem or pathway that their identifiers have in BiGG, VMH, KEGG or MetaCyc, so a group may be only a fragment of its pathway.

reaction | equation | compartment | EC | gene rule | PMID
CHLtex_iso2_REV: Choline transport via diffusion (extracellular to periplasm) (rev) (iso2) | Choline [periplasm] → Choline [extracellular space] + flux reverse coupling for R_CHLtex [cytosol] + rev efficiency CHLtex_iso2_enzyme [cytosol] | several | - | ompF [b0929] | -
CHLtex_iso3: Choline transport via diffusion (extracellular to periplasm) (iso3) | Choline [extracellular space] → Choline [periplasm] + flux forward coupling for R_CHLtex [cytosol] + fwd efficiency CHLtex_iso3_enzyme [cytosol] | several | - | ompN [b1377] | -
CHLtex_iso3_REV: Choline transport via diffusion (extracellular to periplasm) (rev) (iso3) | Choline [periplasm] → Choline [extracellular space] + flux reverse coupling for R_CHLtex [cytosol] + rev efficiency CHLtex_iso3_enzyme [cytosol] | several | - | ompN [b1377] | -
CHLtex_iso4: Choline transport via diffusion (extracellular to periplasm) (iso4) | Choline [extracellular space] → Choline [periplasm] + flux forward coupling for R_CHLtex [cytosol] + fwd efficiency CHLtex_iso4_enzyme [cytosol] | several | - | ompC [b2215] | -
CHLtex_iso4_REV: Choline transport via diffusion (extracellular to periplasm) (rev) (iso4) | Choline [periplasm] → Choline [extracellular space] + flux reverse coupling for R_CHLtex [cytosol] + rev efficiency CHLtex_iso4_enzyme [cytosol] | several | - | ompC [b2215] | -
MMETtex_iso1: S-methyl-L-methionine transport via diffusion (extracellular to periplasm) (iso1) | S-Methyl-L-methionine [extracellular space] → S-Methyl-L-methionine [periplasm] + flux forward coupling for R_MMETtex [cytosol] + fwd efficiency MMETtex_iso1_enzyme [cytosol] | several | - | phoE [b0241] | -
MMETtex_iso1_REV: S-methyl-L-methionine transport via diffusion (extracellular to periplasm) (rev) (iso1) | S-Methyl-L-methionine [periplasm] → S-Methyl-L-methionine [extracellular space] + flux reverse coupling for R_MMETtex [cytosol] + rev efficiency MMETtex_iso1_enzyme [cytosol] | several | - | phoE [b0241] | -
MMETtex_iso2: S-methyl-L-methionine transport via diffusion (extracellular to periplasm) (iso2) | S-Methyl-L-methionine [extracellular space] → S-Methyl-L-methionine [periplasm] + flux forward coupling for R_MMETtex [cytosol] + fwd efficiency MMETtex_iso2_enzyme [cytosol] | several | - | ompF [b0929] | -
MMETtex_iso2_REV: S-methyl-L-methionine transport via diffusion (extracellular to periplasm) (rev) (iso2) | S-Methyl-L-methionine [periplasm] → S-Methyl-L-methionine [extracellular space] + flux reverse coupling for R_MMETtex [cytosol] + rev efficiency MMETtex_iso2_enzyme [cytosol] | several | - | ompF [b0929] | -
MMETtex_iso3: S-methyl-L-methionine transport via diffusion (extracellular to periplasm) (iso3) | S-Methyl-L-methionine [extracellular space] → S-Methyl-L-methionine [periplasm] + flux forward coupling for R_MMETtex [cytosol] + fwd efficiency MMETtex_iso3_enzyme [cytosol] | several | - | ompN [b1377] | -
MMETtex_iso3_REV: S-methyl-L-methionine transport via diffusion (extracellular to periplasm) (rev) (iso3) | S-Methyl-L-methionine [periplasm] → S-Methyl-L-methionine [extracellular space] + flux reverse coupling for R_MMETtex [cytosol] + rev efficiency MMETtex_iso3_enzyme [cytosol] | several | - | ompN [b1377] | -
MMETtex_iso4: S-methyl-L-methionine transport via diffusion (extracellular to periplasm) (iso4) | S-Methyl-L-methionine [extracellular space] → S-Methyl-L-methionine [periplasm] + flux forward coupling for R_MMETtex [cytosol] + fwd efficiency MMETtex_iso4_enzyme [cytosol] | several | - | ompC [b2215] | -
MMETtex_iso4_REV: S-methyl-L-methionine transport via diffusion (extracellular to periplasm) (rev) (iso4) | S-Methyl-L-methionine [periplasm] → S-Methyl-L-methionine [extracellular space] + flux reverse coupling for R_MMETtex [cytosol] + rev efficiency MMETtex_iso4_enzyme [cytosol] | several | - | ompC [b2215] | -
FE3tex_iso1: Iron (III) transport via diffusion (extracellular to periplasm) (iso1) | Iron (Fe3+) [extracellular space] → Iron (Fe3+) [periplasm] + flux forward coupling for R_FE3tex [cytosol] + fwd efficiency FE3tex_iso1_enzyme [cytosol] | several | - | phoE [b0241] | -
FE3tex_iso1_REV: Iron (III) transport via diffusion (extracellular to periplasm) (rev) (iso1) | Iron (Fe3+) [periplasm] → Iron (Fe3+) [extracellular space] + flux reverse coupling for R_FE3tex [cytosol] + rev efficiency FE3tex_iso1_enzyme [cytosol] | several | - | phoE [b0241] | -
FE3tex_iso2: Iron (III) transport via diffusion (extracellular to periplasm) (iso2) | Iron (Fe3+) [extracellular space] → Iron (Fe3+) [periplasm] + flux forward coupling for R_FE3tex [cytosol] + fwd efficiency FE3tex_iso2_enzyme [cytosol] | several | - | ompF [b0929] | -
FE3tex_iso2_REV: Iron (III) transport via diffusion (extracellular to periplasm) (rev) (iso2) | Iron (Fe3+) [periplasm] → Iron (Fe3+) [extracellular space] + flux reverse coupling for R_FE3tex [cytosol] + rev efficiency FE3tex_iso2_enzyme [cytosol] | several | - | ompF [b0929] | -
FE3tex_iso3: Iron (III) transport via diffusion (extracellular to periplasm) (iso3) | Iron (Fe3+) [extracellular space] → Iron (Fe3+) [periplasm] + flux forward coupling for R_FE3tex [cytosol] + fwd efficiency FE3tex_iso3_enzyme [cytosol] | several | - | ompN [b1377] | -
FE3tex_iso3_REV: Iron (III) transport via diffusion (extracellular to periplasm) (rev) (iso3) | Iron (Fe3+) [periplasm] → Iron (Fe3+) [extracellular space] + flux reverse coupling for R_FE3tex [cytosol] + rev efficiency FE3tex_iso3_enzyme [cytosol] | several | - | ompN [b1377] | -
FE3tex_iso4: Iron (III) transport via diffusion (extracellular to periplasm) (iso4) | Iron (Fe3+) [extracellular space] → Iron (Fe3+) [periplasm] + flux forward coupling for R_FE3tex [cytosol] + fwd efficiency FE3tex_iso4_enzyme [cytosol] | several | - | ompC [b2215] | -
FE3tex_iso4_REV: Iron (III) transport via diffusion (extracellular to periplasm) (rev) (iso4) | Iron (Fe3+) [periplasm] → Iron (Fe3+) [extracellular space] + flux reverse coupling for R_FE3tex [cytosol] + rev efficiency FE3tex_iso4_enzyme [cytosol] | several | - | ompC [b2215] | -
CRNtex_iso1: L-carnitine transport via diffusion (extracellular to periplasm) (iso1) | L-Carnitine [extracellular space] → L-Carnitine [periplasm] + flux forward coupling for R_CRNtex [cytosol] + fwd efficiency CRNtex_iso1_enzyme [cytosol] | several | - | phoE [b0241] | -
CRNtex_iso1_REV: L-carnitine transport via diffusion (extracellular to periplasm) (rev) (iso1) | L-Carnitine [periplasm] → L-Carnitine [extracellular space] + flux reverse coupling for R_CRNtex [cytosol] + rev efficiency CRNtex_iso1_enzyme [cytosol] | several | - | phoE [b0241] | -
CRNtex_iso2: L-carnitine transport via diffusion (extracellular to periplasm) (iso2) | L-Carnitine [extracellular space] → L-Carnitine [periplasm] + flux forward coupling for R_CRNtex [cytosol] + fwd efficiency CRNtex_iso2_enzyme [cytosol] | several | - | ompF [b0929] | -
CRNtex_iso2_REV: L-carnitine transport via diffusion (extracellular to periplasm) (rev) (iso2) | L-Carnitine [periplasm] → L-Carnitine [extracellular space] + flux reverse coupling for R_CRNtex [cytosol] + rev efficiency CRNtex_iso2_enzyme [cytosol] | several | - | ompF [b0929] | -
CRNtex_iso3: L-carnitine transport via diffusion (extracellular to periplasm) (iso3) | L-Carnitine [extracellular space] → L-Carnitine [periplasm] + flux forward coupling for R_CRNtex [cytosol] + fwd efficiency CRNtex_iso3_enzyme [cytosol] | several | - | ompN [b1377] | -
CRNtex_iso3_REV: L-carnitine transport via diffusion (extracellular to periplasm) (rev) (iso3) | L-Carnitine [periplasm] → L-Carnitine [extracellular space] + flux reverse coupling for R_CRNtex [cytosol] + rev efficiency CRNtex_iso3_enzyme [cytosol] | several | - | ompN [b1377] | -
CRNtex_iso4: L-carnitine transport via diffusion (extracellular to periplasm) (iso4) | L-Carnitine [extracellular space] → L-Carnitine [periplasm] + flux forward coupling for R_CRNtex [cytosol] + fwd efficiency CRNtex_iso4_enzyme [cytosol] | several | - | ompC [b2215] | -
CRNtex_iso4_REV: L-carnitine transport via diffusion (extracellular to periplasm) (rev) (iso4) | L-Carnitine [periplasm] → L-Carnitine [extracellular space] + flux reverse coupling for R_CRNtex [cytosol] + rev efficiency CRNtex_iso4_enzyme [cytosol] | several | - | ompC [b2215] | -
DINStex_iso1: Deoxyinosine transport via diffusion (extracellular to periplasm) (iso1) | Deoxyinosine [extracellular space] → Deoxyinosine [periplasm] + flux forward coupling for R_DINStex [cytosol] + fwd efficiency DINStex_iso1_enzyme [cytosol] | several | - | phoE [b0241] | -
DINStex_iso1_REV: Deoxyinosine transport via diffusion (extracellular to periplasm) (rev) (iso1) | Deoxyinosine [periplasm] → Deoxyinosine [extracellular space] + flux reverse coupling for R_DINStex [cytosol] + rev efficiency DINStex_iso1_enzyme [cytosol] | several | - | phoE [b0241] | -
DINStex_iso2: Deoxyinosine transport via diffusion (extracellular to periplasm) (iso2) | Deoxyinosine [extracellular space] → Deoxyinosine [periplasm] + flux forward coupling for R_DINStex [cytosol] + fwd efficiency DINStex_iso2_enzyme [cytosol] | several | - | ompF [b0929] | -
DINStex_iso2_REV: Deoxyinosine transport via diffusion (extracellular to periplasm) (rev) (iso2) | Deoxyinosine [periplasm] → Deoxyinosine [extracellular space] + flux reverse coupling for R_DINStex [cytosol] + rev efficiency DINStex_iso2_enzyme [cytosol] | several | - | ompF [b0929] | -
DINStex_iso3: Deoxyinosine transport via diffusion (extracellular to periplasm) (iso3) | Deoxyinosine [extracellular space] → Deoxyinosine [periplasm] + flux forward coupling for R_DINStex [cytosol] + fwd efficiency DINStex_iso3_enzyme [cytosol] | several | - | ompN [b1377] | -
DINStex_iso3_REV: Deoxyinosine transport via diffusion (extracellular to periplasm) (rev) (iso3) | Deoxyinosine [periplasm] → Deoxyinosine [extracellular space] + flux reverse coupling for R_DINStex [cytosol] + rev efficiency DINStex_iso3_enzyme [cytosol] | several | - | ompN [b1377] | -
DINStex_iso4: Deoxyinosine transport via diffusion (extracellular to periplasm) (iso4) | Deoxyinosine [extracellular space] → Deoxyinosine [periplasm] + flux forward coupling for R_DINStex [cytosol] + fwd efficiency DINStex_iso4_enzyme [cytosol] | several | - | ompC [b2215] | -
DINStex_iso4_REV: Deoxyinosine transport via diffusion (extracellular to periplasm) (rev) (iso4) | Deoxyinosine [periplasm] → Deoxyinosine [extracellular space] + flux reverse coupling for R_DINStex [cytosol] + rev efficiency DINStex_iso4_enzyme [cytosol] | several | - | ompC [b2215] | -
DIMPtex_iso1: DIMP transport via diffusion (extracellular to periplasm) (iso1) | DIMP C10H12N4O7P [extracellular space] → DIMP C10H12N4O7P [periplasm] + flux forward coupling for R_DIMPtex [cytosol] + fwd efficiency DIMPtex_iso1_enzyme [cytosol] | several | - | phoE [b0241] | -
DIMPtex_iso1_REV: DIMP transport via diffusion (extracellular to periplasm) (rev) (iso1) | DIMP C10H12N4O7P [periplasm] → DIMP C10H12N4O7P [extracellular space] + flux reverse coupling for R_DIMPtex [cytosol] + rev efficiency DIMPtex_iso1_enzyme [cytosol] | several | - | phoE [b0241] | -
DIMPtex_iso2: DIMP transport via diffusion (extracellular to periplasm) (iso2) | DIMP C10H12N4O7P [extracellular space] → DIMP C10H12N4O7P [periplasm] + flux forward coupling for R_DIMPtex [cytosol] + fwd efficiency DIMPtex_iso2_enzyme [cytosol] | several | - | ompF [b0929] | -
DIMPtex_iso2_REV: DIMP transport via diffusion (extracellular to periplasm) (rev) (iso2) | DIMP C10H12N4O7P [periplasm] → DIMP C10H12N4O7P [extracellular space] + flux reverse coupling for R_DIMPtex [cytosol] + rev efficiency DIMPtex_iso2_enzyme [cytosol] | several | - | ompF [b0929] | -
DIMPtex_iso3: DIMP transport via diffusion (extracellular to periplasm) (iso3) | DIMP C10H12N4O7P [extracellular space] → DIMP C10H12N4O7P [periplasm] + flux forward coupling for R_DIMPtex [cytosol] + fwd efficiency DIMPtex_iso3_enzyme [cytosol] | several | - | ompN [b1377] | -
DIMPtex_iso3_REV: DIMP transport via diffusion (extracellular to periplasm) (rev) (iso3) | DIMP C10H12N4O7P [periplasm] → DIMP C10H12N4O7P [extracellular space] + flux reverse coupling for R_DIMPtex [cytosol] + rev efficiency DIMPtex_iso3_enzyme [cytosol] | several | - | ompN [b1377] | -
DIMPtex_iso4: DIMP transport via diffusion (extracellular to periplasm) (iso4) | DIMP C10H12N4O7P [extracellular space] → DIMP C10H12N4O7P [periplasm] + flux forward coupling for R_DIMPtex [cytosol] + fwd efficiency DIMPtex_iso4_enzyme [cytosol] | several | - | ompC [b2215] | -
DIMPtex_iso4_REV: DIMP transport via diffusion (extracellular to periplasm) (rev) (iso4) | DIMP C10H12N4O7P [periplasm] → DIMP C10H12N4O7P [extracellular space] + flux reverse coupling for R_DIMPtex [cytosol] + rev efficiency DIMPtex_iso4_enzyme [cytosol] | several | - | ompC [b2215] | -
DMStex_iso1: Dimethyl sulfide transport via diffusion (extracellular to periplasm) (iso1) | Dimethyl sulfide [extracellular space] → Dimethyl sulfide [periplasm] + flux forward coupling for R_DMStex [cytosol] + fwd efficiency DMStex_iso1_enzyme [cytosol] | several | - | phoE [b0241] | -
DMStex_iso1_REV: Dimethyl sulfide transport via diffusion (extracellular to periplasm) (rev) (iso1) | Dimethyl sulfide [periplasm] → Dimethyl sulfide [extracellular space] + flux reverse coupling for R_DMStex [cytosol] + rev efficiency DMStex_iso1_enzyme [cytosol] | several | - | phoE [b0241] | -
DMStex_iso2: Dimethyl sulfide transport via diffusion (extracellular to periplasm) (iso2) | Dimethyl sulfide [extracellular space] → Dimethyl sulfide [periplasm] + flux forward coupling for R_DMStex [cytosol] + fwd efficiency DMStex_iso2_enzyme [cytosol] | several | - | ompF [b0929] | -
DMStex_iso2_REV: Dimethyl sulfide transport via diffusion (extracellular to periplasm) (rev) (iso2) | Dimethyl sulfide [periplasm] → Dimethyl sulfide [extracellular space] + flux reverse coupling for R_DMStex [cytosol] + rev efficiency DMStex_iso2_enzyme [cytosol] | several | - | ompF [b0929] | -
DMStex_iso3: Dimethyl sulfide transport via diffusion (extracellular to periplasm) (iso3) | Dimethyl sulfide [extracellular space] → Dimethyl sulfide [periplasm] + flux forward coupling for R_DMStex [cytosol] + fwd efficiency DMStex_iso3_enzyme [cytosol] | several | - | ompN [b1377] | -
DMStex_iso3_REV: Dimethyl sulfide transport via diffusion (extracellular to periplasm) (rev) (iso3) | Dimethyl sulfide [periplasm] → Dimethyl sulfide [extracellular space] + flux reverse coupling for R_DMStex [cytosol] + rev efficiency DMStex_iso3_enzyme [cytosol] | several | - | ompN [b1377] | -
DMStex_iso4: Dimethyl sulfide transport via diffusion (extracellular to periplasm) (iso4) | Dimethyl sulfide [extracellular space] → Dimethyl sulfide [periplasm] + flux forward coupling for R_DMStex [cytosol] + fwd efficiency DMStex_iso4_enzyme [cytosol] | several | - | ompC [b2215] | -
DMStex_iso4_REV: Dimethyl sulfide transport via diffusion (extracellular to periplasm) (rev) (iso4) | Dimethyl sulfide [periplasm] → Dimethyl sulfide [extracellular space] + flux reverse coupling for R_DMStex [cytosol] + rev efficiency DMStex_iso4_enzyme [cytosol] | several | - | ompC [b2215] | -
CSNtex_iso1: Cytosine transport via diffusion (extracellular to periplasm) (iso1) | Cytosine [extracellular space] → Cytosine [periplasm] + flux forward coupling for R_CSNtex [cytosol] + fwd efficiency CSNtex_iso1_enzyme [cytosol] | several | - | phoE [b0241] | -
CSNtex_iso1_REV: Cytosine transport via diffusion (extracellular to periplasm) (rev) (iso1) | Cytosine [periplasm] → Cytosine [extracellular space] + flux reverse coupling for R_CSNtex [cytosol] + rev efficiency CSNtex_iso1_enzyme [cytosol] | several | - | phoE [b0241] | -
CSNtex_iso2: Cytosine transport via diffusion (extracellular to periplasm) (iso2) | Cytosine [extracellular space] → Cytosine [periplasm] + flux forward coupling for R_CSNtex [cytosol] + fwd efficiency CSNtex_iso2_enzyme [cytosol] | several | - | ompF [b0929] | -
CSNtex_iso2_REV: Cytosine transport via diffusion (extracellular to periplasm) (rev) (iso2) | Cytosine [periplasm] → Cytosine [extracellular space] + flux reverse coupling for R_CSNtex [cytosol] + rev efficiency CSNtex_iso2_enzyme [cytosol] | several | - | ompF [b0929] | -
CSNtex_iso3: Cytosine transport via diffusion (extracellular to periplasm) (iso3) | Cytosine [extracellular space] → Cytosine [periplasm] + flux forward coupling for R_CSNtex [cytosol] + fwd efficiency CSNtex_iso3_enzyme [cytosol] | several | - | ompN [b1377] | -
CSNtex_iso3_REV: Cytosine transport via diffusion (extracellular to periplasm) (rev) (iso3) | Cytosine [periplasm] → Cytosine [extracellular space] + flux reverse coupling for R_CSNtex [cytosol] + rev efficiency CSNtex_iso3_enzyme [cytosol] | several | - | ompN [b1377] | -
CSNtex_iso4: Cytosine transport via diffusion (extracellular to periplasm) (iso4) | Cytosine [extracellular space] → Cytosine [periplasm] + flux forward coupling for R_CSNtex [cytosol] + fwd efficiency CSNtex_iso4_enzyme [cytosol] | several | - | ompC [b2215] | -
CSNtex_iso4_REV: Cytosine transport via diffusion (extracellular to periplasm) (rev) (iso4) | Cytosine [periplasm] → Cytosine [extracellular space] + flux reverse coupling for R_CSNtex [cytosol] + rev efficiency CSNtex_iso4_enzyme [cytosol] | several | - | ompC [b2215] | -
CYNTtex_iso1: Cyanate transport via diffusion (extracellular to periplasm) (iso1) | Cyanate [extracellular space] → Cyanate [periplasm] + flux forward coupling for R_CYNTtex [cytosol] + fwd efficiency CYNTtex_iso1_enzyme [cytosol] | several | - | phoE [b0241] | -
CYNTtex_iso1_REV: Cyanate transport via diffusion (extracellular to periplasm) (rev) (iso1) | Cyanate [periplasm] → Cyanate [extracellular space] + flux reverse coupling for R_CYNTtex [cytosol] + rev efficiency CYNTtex_iso1_enzyme [cytosol] | several | - | phoE [b0241] | -
CYNTtex_iso2: Cyanate transport via diffusion (extracellular to periplasm) (iso2) | Cyanate [extracellular space] → Cyanate [periplasm] + flux forward coupling for R_CYNTtex [cytosol] + fwd efficiency CYNTtex_iso2_enzyme [cytosol] | several | - | ompF [b0929] | -
CYNTtex_iso2_REV: Cyanate transport via diffusion (extracellular to periplasm) (rev) (iso2) | Cyanate [periplasm] → Cyanate [extracellular space] + flux reverse coupling for R_CYNTtex [cytosol] + rev efficiency CYNTtex_iso2_enzyme [cytosol] | several | - | ompF [b0929] | -
CYNTtex_iso3: Cyanate transport via diffusion (extracellular to periplasm) (iso3) | Cyanate [extracellular space] → Cyanate [periplasm] + flux forward coupling for R_CYNTtex [cytosol] + fwd efficiency CYNTtex_iso3_enzyme [cytosol] | several | - | ompN [b1377] | -
CYNTtex_iso3_REV: Cyanate transport via diffusion (extracellular to periplasm) (rev) (iso3) | Cyanate [periplasm] → Cyanate [extracellular space] + flux reverse coupling for R_CYNTtex [cytosol] + rev efficiency CYNTtex_iso3_enzyme [cytosol] | several | - | ompN [b1377] | -
CYNTtex_iso4: Cyanate transport via diffusion (extracellular to periplasm) (iso4) | Cyanate [extracellular space] → Cyanate [periplasm] + flux forward coupling for R_CYNTtex [cytosol] + fwd efficiency CYNTtex_iso4_enzyme [cytosol] | several | - | ompC [b2215] | -
CYNTtex_iso4_REV: Cyanate transport via diffusion (extracellular to periplasm) (rev) (iso4) | Cyanate [periplasm] → Cyanate [extracellular space] + flux reverse coupling for R_CYNTtex [cytosol] + rev efficiency CYNTtex_iso4_enzyme [cytosol] | several | - | ompC [b2215] | -
XTSNtex_iso1: Xanthosine transport via diffusion (extracellular to periplasm) (iso1) | Xanthosine [extracellular space] → Xanthosine [periplasm] + flux forward coupling for R_XTSNtex [cytosol] + fwd efficiency XTSNtex_iso1_enzyme [cytosol] | several | - | phoE [b0241] | -
XTSNtex_iso1_REV: Xanthosine transport via diffusion (extracellular to periplasm) (rev) (iso1) | Xanthosine [periplasm] → Xanthosine [extracellular space] + flux reverse coupling for R_XTSNtex [cytosol] + rev efficiency XTSNtex_iso1_enzyme [cytosol] | several | - | phoE [b0241] | -
XTSNtex_iso2: Xanthosine transport via diffusion (extracellular to periplasm) (iso2) | Xanthosine [extracellular space] → Xanthosine [periplasm] + flux forward coupling for R_XTSNtex [cytosol] + fwd efficiency XTSNtex_iso2_enzyme [cytosol] | several | - | ompF [b0929] | -
XTSNtex_iso2_REV: Xanthosine transport via diffusion (extracellular to periplasm) (rev) (iso2) | Xanthosine [periplasm] → Xanthosine [extracellular space] + flux reverse coupling for R_XTSNtex [cytosol] + rev efficiency XTSNtex_iso2_enzyme [cytosol] | several | - | ompF [b0929] | -
XTSNtex_iso3: Xanthosine transport via diffusion (extracellular to periplasm) (iso3) | Xanthosine [extracellular space] → Xanthosine [periplasm] + flux forward coupling for R_XTSNtex [cytosol] + fwd efficiency XTSNtex_iso3_enzyme [cytosol] | several | - | ompN [b1377] | -
XTSNtex_iso3_REV: Xanthosine transport via diffusion (extracellular to periplasm) (rev) (iso3) | Xanthosine [periplasm] → Xanthosine [extracellular space] + flux reverse coupling for R_XTSNtex [cytosol] + rev efficiency XTSNtex_iso3_enzyme [cytosol] | several | - | ompN [b1377] | -
XTSNtex_iso4: Xanthosine transport via diffusion (extracellular to periplasm) (iso4) | Xanthosine [extracellular space] → Xanthosine [periplasm] + flux forward coupling for R_XTSNtex [cytosol] + fwd efficiency XTSNtex_iso4_enzyme [cytosol] | several | - | ompC [b2215] | -
XTSNtex_iso4_REV: Xanthosine transport via diffusion (extracellular to periplasm) (rev) (iso4) | Xanthosine [periplasm] → Xanthosine [extracellular space] + flux reverse coupling for R_XTSNtex [cytosol] + rev efficiency XTSNtex_iso4_enzyme [cytosol] | several | - | ompC [b2215] | -
CYStex_iso1: L-cysteine transport via diffusion (extracellular to periplasm) (iso1) | L-Cysteine [extracellular space] → L-Cysteine [periplasm] + flux forward coupling for R_CYStex [cytosol] + fwd efficiency CYStex_iso1_enzyme [cytosol] | several | - | phoE [b0241] | -
CYStex_iso1_REV: L-cysteine transport via diffusion (extracellular to periplasm) (rev) (iso1) | L-Cysteine [periplasm] → L-Cysteine [extracellular space] + flux reverse coupling for R_CYStex [cytosol] + rev efficiency CYStex_iso1_enzyme [cytosol] | several | - | phoE [b0241] | -
CYStex_iso2: L-cysteine transport via diffusion (extracellular to periplasm) (iso2) | L-Cysteine [extracellular space] → L-Cysteine [periplasm] + flux forward coupling for R_CYStex [cytosol] + fwd efficiency CYStex_iso2_enzyme [cytosol] | several | - | ompF [b0929] | -
CYStex_iso2_REV: L-cysteine transport via diffusion (extracellular to periplasm) (rev) (iso2) | L-Cysteine [periplasm] → L-Cysteine [extracellular space] + flux reverse coupling for R_CYStex [cytosol] + rev efficiency CYStex_iso2_enzyme [cytosol] | several | - | ompF [b0929] | -
CYStex_iso3: L-cysteine transport via diffusion (extracellular to periplasm) (iso3) | L-Cysteine [extracellular space] → L-Cysteine [periplasm] + flux forward coupling for R_CYStex [cytosol] + fwd efficiency CYStex_iso3_enzyme [cytosol] | several | - | ompN [b1377] | -
CYStex_iso3_REV: L-cysteine transport via diffusion (extracellular to periplasm) (rev) (iso3) | L-Cysteine [periplasm] → L-Cysteine [extracellular space] + flux reverse coupling for R_CYStex [cytosol] + rev efficiency CYStex_iso3_enzyme [cytosol] | several | - | ompN [b1377] | -
CYStex_iso4: L-cysteine transport via diffusion (extracellular to periplasm) (iso4) | L-Cysteine [extracellular space] → L-Cysteine [periplasm] + flux forward coupling for R_CYStex [cytosol] + fwd efficiency CYStex_iso4_enzyme [cytosol] | several | - | ompC [b2215] | -
CYStex_iso4_REV: L-cysteine transport via diffusion (extracellular to periplasm) (rev) (iso4) | L-Cysteine [periplasm] → L-Cysteine [extracellular space] + flux reverse coupling for R_CYStex [cytosol] + rev efficiency CYStex_iso4_enzyme [cytosol] | several | - | ompC [b2215] | -
CYTDtex_iso1: Cytidine transport via diffusion (extracellular to periplasm) (iso1) | Cytidine [extracellular space] → Cytidine [periplasm] + flux forward coupling for R_CYTDtex [cytosol] + fwd efficiency CYTDtex_iso1_enzyme [cytosol] | several | - | phoE [b0241] | -
CYTDtex_iso1_REV: Cytidine transport via diffusion (extracellular to periplasm) (rev) (iso1) | Cytidine [periplasm] → Cytidine [extracellular space] + flux reverse coupling for R_CYTDtex [cytosol] + rev efficiency CYTDtex_iso1_enzyme [cytosol] | several | - | phoE [b0241] | -
CYTDtex_iso2: Cytidine transport via diffusion (extracellular to periplasm) (iso2) | Cytidine [extracellular space] → Cytidine [periplasm] + flux forward coupling for R_CYTDtex [cytosol] + fwd efficiency CYTDtex_iso2_enzyme [cytosol] | several | - | ompF [b0929] | -
CYTDtex_iso2_REV: Cytidine transport via diffusion (extracellular to periplasm) (rev) (iso2) | Cytidine [periplasm] → Cytidine [extracellular space] + flux reverse coupling for R_CYTDtex [cytosol] + rev efficiency CYTDtex_iso2_enzyme [cytosol] | several | - | ompF [b0929] | -
CYTDtex_iso3: Cytidine transport via diffusion (extracellular to periplasm) (iso3) | Cytidine [extracellular space] → Cytidine [periplasm] + flux forward coupling for R_CYTDtex [cytosol] + fwd efficiency CYTDtex_iso3_enzyme [cytosol] | several | - | ompN [b1377] | -
CYTDtex_iso3_REV: Cytidine transport via diffusion (extracellular to periplasm) (rev) (iso3) | Cytidine [periplasm] → Cytidine [extracellular space] + flux reverse coupling for R_CYTDtex [cytosol] + rev efficiency CYTDtex_iso3_enzyme [cytosol] | several | - | ompN [b1377] | -
CYTDtex_iso4: Cytidine transport via diffusion (extracellular to periplasm) (iso4) | Cytidine [extracellular space] → Cytidine [periplasm] + flux forward coupling for R_CYTDtex [cytosol] + fwd efficiency CYTDtex_iso4_enzyme [cytosol] | several | - | ompC [b2215] | -
CYTDtex_iso4_REV: Cytidine transport via diffusion (extracellular to periplasm) (rev) (iso4) | Cytidine [periplasm] → Cytidine [extracellular space] + flux reverse coupling for R_CYTDtex [cytosol] + rev efficiency CYTDtex_iso4_enzyme [cytosol] | several | - | ompC [b2215] | -
4PEPTtex_iso1: LalaDgluMdapDala (pentapeptide) transport via diffusion (extracellular to periplasm) (iso1) | L-alanine-D-glutamate-meso-2,6-diaminoheptanedioate-D-alanine [extracellular space] → L-alanine-D-glutamate-meso-2,6-diaminoheptanedioate-D-alanine [periplasm] + flux forward coupling for R_4PEPTtex [cytosol] + fwd efficiency 4PEPTtex_iso1_enzyme [cytosol] | several | - | phoE [b0241] | -
4PEPTtex_iso1_REV: LalaDgluMdapDala (pentapeptide) transport via diffusion (extracellular to periplasm) (rev) (iso1) | L-alanine-D-glutamate-meso-2,6-diaminoheptanedioate-D-alanine [periplasm] → L-alanine-D-glutamate-meso-2,6-diaminoheptanedioate-D-alanine [extracellular space] + flux reverse coupling for R_4PEPTtex [cytosol] + rev efficiency 4PEPTtex_iso1_enzyme [cytosol] | several | - | phoE [b0241] | -
4PEPTtex_iso2: LalaDgluMdapDala (pentapeptide) transport via diffusion (extracellular to periplasm) (iso2) | L-alanine-D-glutamate-meso-2,6-diaminoheptanedioate-D-alanine [extracellular space] → L-alanine-D-glutamate-meso-2,6-diaminoheptanedioate-D-alanine [periplasm] + flux forward coupling for R_4PEPTtex [cytosol] + fwd efficiency 4PEPTtex_iso2_enzyme [cytosol] | several | - | ompF [b0929] | -
4PEPTtex_iso2_REV: LalaDgluMdapDala (pentapeptide) transport via diffusion (extracellular to periplasm) (rev) (iso2) | L-alanine-D-glutamate-meso-2,6-diaminoheptanedioate-D-alanine [periplasm] → L-alanine-D-glutamate-meso-2,6-diaminoheptanedioate-D-alanine [extracellular space] + flux reverse coupling for R_4PEPTtex [cytosol] + rev efficiency 4PEPTtex_iso2_enzyme [cytosol] | several | - | ompF [b0929] | -
4PEPTtex_iso3: LalaDgluMdapDala (pentapeptide) transport via diffusion (extracellular to periplasm) (iso3) | L-alanine-D-glutamate-meso-2,6-diaminoheptanedioate-D-alanine [extracellular space] → L-alanine-D-glutamate-meso-2,6-diaminoheptanedioate-D-alanine [periplasm] + flux forward coupling for R_4PEPTtex [cytosol] + fwd efficiency 4PEPTtex_iso3_enzyme [cytosol] | several | - | ompN [b1377] | -
4PEPTtex_iso3_REV: LalaDgluMdapDala (pentapeptide) transport via diffusion (extracellular to periplasm) (rev) (iso3) | L-alanine-D-glutamate-meso-2,6-diaminoheptanedioate-D-alanine [periplasm] → L-alanine-D-glutamate-meso-2,6-diaminoheptanedioate-D-alanine [extracellular space] + flux reverse coupling for R_4PEPTtex [cytosol] + rev efficiency 4PEPTtex_iso3_enzyme [cytosol] | several | - | ompN [b1377] | -
4PEPTtex_iso4: LalaDgluMdapDala (pentapeptide) transport via diffusion (extracellular to periplasm) (iso4) | L-alanine-D-glutamate-meso-2,6-diaminoheptanedioate-D-alanine [extracellular space] → L-alanine-D-glutamate-meso-2,6-diaminoheptanedioate-D-alanine [periplasm] + flux forward coupling for R_4PEPTtex [cytosol] + fwd efficiency 4PEPTtex_iso4_enzyme [cytosol] | several | - | ompC [b2215] | -
4PEPTtex_iso4_REV: LalaDgluMdapDala (pentapeptide) transport via diffusion (extracellular to periplasm) (rev) (iso4) | L-alanine-D-glutamate-meso-2,6-diaminoheptanedioate-D-alanine [periplasm] → L-alanine-D-glutamate-meso-2,6-diaminoheptanedioate-D-alanine [extracellular space] + flux reverse coupling for R_4PEPTtex [cytosol] + rev efficiency 4PEPTtex_iso4_enzyme [cytosol] | several | - | ompC [b2215] | -
DHAtex_iso1: Dihydroxyacetone transport via diffusion (extracellular to periplasm) (iso1) | Dihydroxyacetone [extracellular space] → Dihydroxyacetone [periplasm] + flux forward coupling for R_DHAtex [cytosol] + fwd efficiency DHAtex_iso1_enzyme [cytosol] | several | - | phoE [b0241] | -
DHAtex_iso1_REV: Dihydroxyacetone transport via diffusion (extracellular to periplasm) (rev) (iso1) | Dihydroxyacetone [periplasm] → Dihydroxyacetone [extracellular space] + flux reverse coupling for R_DHAtex [cytosol] + rev efficiency DHAtex_iso1_enzyme [cytosol] | several | - | phoE [b0241] | -
DHAtex_iso2: Dihydroxyacetone transport via diffusion (extracellular to periplasm) (iso2) | Dihydroxyacetone [extracellular space] → Dihydroxyacetone [periplasm] + flux forward coupling for R_DHAtex [cytosol] + fwd efficiency DHAtex_iso2_enzyme [cytosol] | several | - | ompF [b0929] | -
DHAtex_iso2_REV: Dihydroxyacetone transport via diffusion (extracellular to periplasm) (rev) (iso2) | Dihydroxyacetone [periplasm] → Dihydroxyacetone [extracellular space] + flux reverse coupling for R_DHAtex [cytosol] + rev efficiency DHAtex_iso2_enzyme [cytosol] | several | - | ompF [b0929] | -
DHAtex_iso3: Dihydroxyacetone transport via diffusion (extracellular to periplasm) (iso3) | Dihydroxyacetone [extracellular space] → Dihydroxyacetone [periplasm] + flux forward coupling for R_DHAtex [cytosol] + fwd efficiency DHAtex_iso3_enzyme [cytosol] | several | - | ompN [b1377] | -
DHAtex_iso3_REV: Dihydroxyacetone transport via diffusion (extracellular to periplasm) (rev) (iso3) | Dihydroxyacetone [periplasm] → Dihydroxyacetone [extracellular space] + flux reverse coupling for R_DHAtex [cytosol] + rev efficiency DHAtex_iso3_enzyme [cytosol] | several | - | ompN [b1377] | -
DHAtex_iso4: Dihydroxyacetone transport via diffusion (extracellular to periplasm) (iso4) | Dihydroxyacetone [extracellular space] → Dihydroxyacetone [periplasm] + flux forward coupling for R_DHAtex [cytosol] + fwd efficiency DHAtex_iso4_enzyme [cytosol] | several | - | ompC [b2215] | -
DHAtex_iso4_REV: Dihydroxyacetone transport via diffusion (extracellular to periplasm) (rev) (iso4) | Dihydroxyacetone [periplasm] → Dihydroxyacetone [extracellular space] + flux reverse coupling for R_DHAtex [cytosol] + rev efficiency DHAtex_iso4_enzyme [cytosol] | several | - | ompC [b2215] | -
ETOHtex_iso1: Ethanol transport via diffusion (extracellular to periplasm) (iso1) | Ethanol [extracellular space] → Ethanol [periplasm] + flux forward coupling for R_ETOHtex [cytosol] + fwd efficiency ETOHtex_iso1_enzyme [cytosol] | several | - | phoE [b0241] | -
ETOHtex_iso1_REV: Ethanol transport via diffusion (extracellular to periplasm) (rev) (iso1) | Ethanol [periplasm] → Ethanol [extracellular space] + flux reverse coupling for R_ETOHtex [cytosol] + rev efficiency ETOHtex_iso1_enzyme [cytosol] | several | - | phoE [b0241] | -
ETOHtex_iso2: Ethanol transport via diffusion (extracellular to periplasm) (iso2) | Ethanol [extracellular space] → Ethanol [periplasm] + flux forward coupling for R_ETOHtex [cytosol] + fwd efficiency ETOHtex_iso2_enzyme [cytosol] | several | - | ompF [b0929] | -
ETOHtex_iso2_REV: Ethanol transport via diffusion (extracellular to periplasm) (rev) (iso2) | Ethanol [periplasm] → Ethanol [extracellular space] + flux reverse coupling for R_ETOHtex [cytosol] + rev efficiency ETOHtex_iso2_enzyme [cytosol] | several | - | ompF [b0929] | -
ETOHtex_iso3: Ethanol transport via diffusion (extracellular to periplasm) (iso3) | Ethanol [extracellular space] → Ethanol [periplasm] + flux forward coupling for R_ETOHtex [cytosol] + fwd efficiency ETOHtex_iso3_enzyme [cytosol] | several | - | ompN [b1377] | -
ETOHtex_iso3_REV: Ethanol transport via diffusion (extracellular to periplasm) (rev) (iso3) | Ethanol [periplasm] → Ethanol [extracellular space] + flux reverse coupling for R_ETOHtex [cytosol] + rev efficiency ETOHtex_iso3_enzyme [cytosol] | several | - | ompN [b1377] | -
ETOHtex_iso4: Ethanol transport via diffusion (extracellular to periplasm) (iso4) | Ethanol [extracellular space] → Ethanol [periplasm] + flux forward coupling for R_ETOHtex [cytosol] + fwd efficiency ETOHtex_iso4_enzyme [cytosol] | several | - | ompC [b2215] | -
ETOHtex_iso4_REV: Ethanol transport via diffusion (extracellular to periplasm) (rev) (iso4) | Ethanol [periplasm] → Ethanol [extracellular space] + flux reverse coupling for R_ETOHtex [cytosol] + rev efficiency ETOHtex_iso4_enzyme [cytosol] | several | - | ompC [b2215] | -
DCAtex_iso1: Decanoate transport via diffusion (extracellular to periplasm) (iso1) | Decanoate (n-C10:0) [extracellular space] → Decanoate (n-C10:0) [periplasm] + flux forward coupling for R_DCAtex [cytosol] + fwd efficiency DCAtex_iso1_enzyme [cytosol] | several | - | phoE [b0241] | -
DCAtex_iso1_REV: Decanoate transport via diffusion (extracellular to periplasm) (rev) (iso1) | Decanoate (n-C10:0) [periplasm] → Decanoate (n-C10:0) [extracellular space] + flux reverse coupling for R_DCAtex [cytosol] + rev efficiency DCAtex_iso1_enzyme [cytosol] | several | - | phoE [b0241] | -
DCAtex_iso2: Decanoate transport via diffusion (extracellular to periplasm) (iso2) | Decanoate (n-C10:0) [extracellular space] → Decanoate (n-C10:0) [periplasm] + flux forward coupling for R_DCAtex [cytosol] + fwd efficiency DCAtex_iso2_enzyme [cytosol] | several | - | ompF [b0929] | -
DCAtex_iso2_REV: Decanoate transport via diffusion (extracellular to periplasm) (rev) (iso2) | Decanoate (n-C10:0) [periplasm] → Decanoate (n-C10:0) [extracellular space] + flux reverse coupling for R_DCAtex [cytosol] + rev efficiency DCAtex_iso2_enzyme [cytosol] | several | - | ompF [b0929] | -
DCAtex_iso3: Decanoate transport via diffusion (extracellular to periplasm) (iso3) | Decanoate (n-C10:0) [extracellular space] → Decanoate (n-C10:0) [periplasm] + flux forward coupling for R_DCAtex [cytosol] + fwd efficiency DCAtex_iso3_enzyme [cytosol] | several | - | ompN [b1377] | -
DCAtex_iso3_REV: Decanoate transport via diffusion (extracellular to periplasm) (rev) (iso3) | Decanoate (n-C10:0) [periplasm] → Decanoate (n-C10:0) [extracellular space] + flux reverse coupling for R_DCAtex [cytosol] + rev efficiency DCAtex_iso3_enzyme [cytosol] | several | - | ompN [b1377] | -
DCAtex_iso4: Decanoate transport via diffusion (extracellular to periplasm) (iso4) | Decanoate (n-C10:0) [extracellular space] → Decanoate (n-C10:0) [periplasm] + flux forward coupling for R_DCAtex [cytosol] + fwd efficiency DCAtex_iso4_enzyme [cytosol] | several | - | ompC [b2215] | -
DCAtex_iso4_REV: Decanoate transport via diffusion (extracellular to periplasm) (rev) (iso4) | Decanoate (n-C10:0) [periplasm] → Decanoate (n-C10:0) [extracellular space] + flux reverse coupling for R_DCAtex [cytosol] + rev efficiency DCAtex_iso4_enzyme [cytosol] | several | - | ompC [b2215] | -
ACACtex_iso1: Acetoacetate transport via diffusion (extracellular to periplasm) (iso1) | Acetoacetate [extracellular space] → Acetoacetate [periplasm] + flux forward coupling for R_ACACtex [cytosol] + fwd efficiency ACACtex_iso1_enzyme [cytosol] | several | - | phoE [b0241] | -
ACACtex_iso1_REV: Acetoacetate transport via diffusion (extracellular to periplasm) (rev) (iso1) | Acetoacetate [periplasm] → Acetoacetate [extracellular space] + flux reverse coupling for R_ACACtex [cytosol] + rev efficiency ACACtex_iso1_enzyme [cytosol] | several | - | phoE [b0241] | -
ACACtex_iso2: Acetoacetate transport via diffusion (extracellular to periplasm) (iso2) | Acetoacetate [extracellular space] → Acetoacetate [periplasm] + flux forward coupling for R_ACACtex [cytosol] + fwd efficiency ACACtex_iso2_enzyme [cytosol] | several | - | ompF [b0929] | -
ACACtex_iso2_REV: Acetoacetate transport via diffusion (extracellular to periplasm) (rev) (iso2) | Acetoacetate [periplasm] → Acetoacetate [extracellular space] + flux reverse coupling for R_ACACtex [cytosol] + rev efficiency ACACtex_iso2_enzyme [cytosol] | several | - | ompF [b0929] | -